AGORA2 Lactobacillus casei 12A: Histidine metabolism
Organism: Lactobacillus casei 12A
16 reactions and 18 genes.
Reactions are grouped by the subsystem they have in other AGORA2 strains.

- ATP + 5-Phospho-alpha-D-ribose 1-diphosphate -> Diphosphate + 1-(5-Phosphoribosyl)-ATP in the cytoplasm. ATP phosphoribosyltransferase (EC 2.4.2.17), encoded by 1051650.4.1382_1.peg or 1051650.4.1383_2.peg.
- Water + 1-(5-Phosphoribosyl)-ATP -> proton + Diphosphate + 1-(5-Phosphoribosyl)-AMP in the cytoplasm. phosphoribosyl-ATP pyrophosphatase (EC 3.6.1.31), encoded by 1051650.4.1375_4.peg.
- Water + 1-(5-Phosphoribosyl)-AMP -> 1-(5-Phosphoribosyl)-5-[(5-phosphoribosylamino)methylideneamino]imidazole-4-carboxamide in the cytoplasm. phosphoribosyl-AMP cyclohydrolase (EC 3.5.4.19), encoded by 1051650.4.1376_5.peg.
- 1-(5-Phosphoribosyl)-5-[(5-phosphoribosylamino)methylideneamino]imidazole-4-carboxamide <-> 5-[(5-phospho-1-deoxyribulos-1-ylamino)methylideneamino]-1-(5-phosphoribosyl)imidazole-4-carboxamide in the cytoplasm. 1-(5-phosphoribosyl)-5-[(5-phosphoribosylamino)methylideneamino)imidazole-4-carboxamide isomerase (EC 5.3.1.16), encoded by 1051650.4.1378_6.peg.
- L-glutamine + 5-[(5-phospho-1-deoxyribulos-1-ylamino)methylideneamino]-1-(5-phosphoribosyl)imidazole-4-carboxamide -> 5-Amino-1-(5-Phospho-D-ribosyl)imidazole-4-carboxamide + D-erythro-1-(Imidazol-4-yl)glycerol 3-phosphate + L-glutamate + proton in the cytoplasm. Imidazole-glycerol-3-phosphate synthase (EC 2.4.2.-), encoded by 1051650.4.1379_7.peg.
- D-erythro-1-(Imidazol-4-yl)glycerol 3-phosphate -> Water + 3-(Imidazol-4-yl)-2-oxopropyl phosphate in the cytoplasm. imidazoleglycerol-phosphate dehydratase (EC 4.2.1.19), encoded by 1051650.4.1380_8.peg.
- 2-Oxoglutarate + L-Histidinol phosphate <-> L-glutamate + 3-(Imidazol-4-yl)-2-oxopropyl phosphate in the cytoplasm. Histidinol-phosphate aminotransferase (EC 2.6.1.9), encoded by 1051650.4.1384_9.peg.
- Water + L-Histidinol phosphate -> L-Histidinol + hydrogenphosphate in the cytoplasm. histidinol-phosphatase (EC 3.1.3.15), encoded by 1051650.4.1159_11.peg or 1051650.4.2733_14.peg.
- Water + L-Histidinol + 2 Nicotinamide adenine dinucleotide -> 3 proton + L-histidine + 2 Nicotinamide adenine dinucleotide - reduced in the cytoplasm. histidinol dehydrogenase (EC 1.1.1.23), encoded by 1051650.4.1381_15.peg.
- L-Histidinol + Nicotinamide adenine dinucleotide <-> proton + L-Histidinal + Nicotinamide adenine dinucleotide - reduced in the cytoplasm. L-histidinol:NAD+ oxidoreductase, encoded by WP_003565476.1 or P258_RS0113795 or WP_003565476.1 or P258_RS0113795.
- Water + L-Histidinal + Nicotinamide adenine dinucleotide -> 2 proton + L-histidine + Nicotinamide adenine dinucleotide - reduced in the cytoplasm. L-histidinal:NAD+ oxidoreductase, encoded by P258_RS0113795 or WP_003565476.1 or P258_RS0113795 or WP_003565476.1.
- Water + imidazole-4-acetaldehyde + Nicotinamide adenine dinucleotide -> 2 proton + imidazol-4-ylacetate + Nicotinamide adenine dinucleotide - reduced in the cytoplasm. Imidazole Acetaldeyde Dehydrogenase (EC 1.2.1.3), encoded by WP_003567415.1.
- Water + N-Formyl-L-aspartate <-> L-aspartate + Formate in the cytoplasm. N-Formyl-L-aspartate amidohydrolase, encoded by P258_RS0110150.
- Water + N-Formyl-L-glutamate -> Formate + L-glutamate in the cytoplasm. Nforglu[c] amidohydrolase irreversible, encoded by P258_RS0112140.
- Water + Urocanate -> 4-Imidazolone-5-propanoate in the cytoplasm. Urocanase (EC 4.2.1.49), encoded by WP_025598712.1.
- 4-Imidazolone-5-propanoate + Water -> N-Formimidoyl-L-glutamate + proton in the cytoplasm. Imidazolonepropionase (EC 3.5.2.7), encoded by WP_003567710.1.

Genes: 1051650.4.1382_1.peg, 1051650.4.1383_2.peg, 1051650.4.1381_15.peg, WP_003565476.1, P258_RS0113795, 1051650.4.1159_11.peg, 1051650.4.2733_14.peg, 1051650.4.1384_9.peg, 1051650.4.1379_7.peg, 1051650.4.1380_8.peg, WP_003567415.1, WP_003567710.1, P258_RS0110150, P258_RS0112140, 1051650.4.1376_5.peg, 1051650.4.1375_4.peg, 1051650.4.1378_6.peg, WP_025598712.1